Polyketide sugar unit biosynthesis in Streptococcus pyogenes serotype M3 (strain ATCC BAA-595 / MGAS315)
Subsystem of Path2Models BMID000000141149, a genome-scale metabolic model of Streptococcus pyogenes serotype M3 (strain ATCC BAA-595 / MGAS315). It holds 4 reactions and 8 genes.
The model assigns no subsystems; reactions are grouped by the KEGG pathway of their KEGG reaction, so a group may be only a fragment of its pathway. Arrows are two-way because the pipeline did not curate directions.

- H(+) + dTDP-4-dehydro-6-deoxy-L-mannose(2-) + NADPH <=> NADP(+) + dTDP-6-deoxy-beta-L-mannose in the intracellular. dTDP-6-deoxy-L-talose:NADP+ 4-oxidoreductase (EC 1.1.1.133, 1.1.1.134), encoded by SpyM3_0521 or MetaCyc_GJDL_579_MONOMER. KEGG R02776, R02777.
- dTDP-4-dehydro-6-deoxy-L-mannose(2-) <=> dTDP-4-dehydro-6-deoxy-alpha-D-glucose in the intracellular. dTDP-4-dehydro-6-deoxy-D-glucose 3,5-epimerase (EC 5.1.3.13), encoded by SpyM3_0647 or MetaCyc_GJDL_708_MONOMER. KEGG R06514.
- H2O + dTDP-4-dehydro-6-deoxy-alpha-D-glucose <=> dTDP-alpha-D-glucose in the intracellular. dTDPglucose 4,6-hydro-lyase (EC 4.2.1.46), encoded by SpyM3_0648 or MetaCyc_GJDL_709_MONOMER. KEGG R06513.
- H(+) + diphosphate(3-) + dTDP-alpha-D-glucose <=> H(+) + dTTP(3-) + alpha-D-glucose 1-phosphate(2-) in the intracellular. dTTP:alpha-D-glucose-1-phosphate thymidylyltransferase (EC 2.7.7.24, 2.7.7.33), encoded by SpyM3_0646 or MetaCyc_GJDL_707_MONOMER. KEGG R02328.